A KEGG organism pathway
Organism: Allobosea sp. 685 (Prokaryotes > Bacteria > Alphaproteobacteria > Allobosea)
Derived from the reference map by orthology, which does not show that the pathway is active here.
Only part of this genome's gene assignments is listed here.

Reactions
  Nitrate <=> Nitrite. Nitrite + Acceptor + H2O <=> Nitrate + Reduced acceptor (R00798, EC 1.7.99.-). Catalysed by assimilatory nitrate reductase catalytic subunit: RMR04_21075.
  Ammonia => L-Glutamine. ATP + L-Glutamate + Ammonia <=> ADP + Orthophosphate + L-Glutamine (R00253, EC 6.3.1.2). Catalysed by glutamine synthetase: glnA (RMR04_14680).
  L-Glutamate <=> Ammonia. L-Glutamate + NADP+ + H2O <=> 2-Oxoglutarate + Ammonia + NADPH + H+ (R00248, EC 1.4.1.13). Catalysed by glutamate synthase (NADPH) large chain: gltB (RMR04_03265).
  L-Glutamine => L-Glutamate. 2 L-Glutamate + NADP+ <=> L-Glutamine + 2-Oxoglutarate + NADPH + H+ (R00114, EC 1.4.1.13). Catalysed by glutamate synthase (NADPH) large chain: gltB.
  HCO3- + Cyanate => Carbamate. Cyanate + H+ + HCO3- <=> CO2 + Carbamate (R03546, EC 4.2.1.104). Catalysed by cyanate lyase: cynS (RMR04_02255).

Other genes on the map
  RMR04_21085: CmpA\/NrtA family ABC transporter substrate-binding protein [K15576]
  ntrB (RMR04_21070): (GenBank) nitrate ABC transporter permease [K15577]
  RMR04_21065: ABC transporter ATP-binding protein [K15578; EC 7.3.2.4]

This pathway is Nitrogen metabolism - Allobosea sp. 685.
KEGG pathway bose00910
Class: Metabolism > Energy metabolism

Modules complete in this genome
  Assimilatory nitrate reduction, nitrate => ammonia (M00531)
